Cardiolipin Biosynthesis CL(14:1(9Z)/15:0/20:1(11Z)/22:1(13Z)) (SMP0097198, PW098221)

Organism: Drosophila melanogaster
Category: Metabolite Pathway / Metabolic

Reactions and transport:
1. NADH + Dihydroxyacetone phosphate + Hydrogen Ion => NAD + Glycerol 3-phosphate; catalysed by Glycerol-3-phosphate dehydrogenase [NAD(+)], cytoplasmic (Gpdh)
2. Myristoleoyl-CoA + Glycerol 3-phosphate => Coenzyme A + LPA(14:1(9Z)/0:0); catalysed by BcDNA.GH07066 (mino)
3. Pentadecanoyl-CoA + LPA(14:1(9Z)/0:0) => Coenzyme A + PA(14:1(9Z)/15:0); catalysed by 1-acyl-sn-glycerol-3-phosphate acyltransferase (Agpat1)
4. Transport: PA(14:1(9Z)/15:0) [Mitochondrial Outer Membrane] => PA(14:1(9Z)/15:0) [Mitochondrial Inner Membrane]
5. Cytidine triphosphate + PA(14:1(9Z)/15:0) => CDP-DG(14:1(9Z)/15:0) + Pyrophosphate; catalysed by Phosphatidate cytidylyltransferase (CdsA-RA); EC 2.7.7.41
6. CDP-DG(14:1(9Z)/15:0) + Glycerol 3-phosphate => Cytidine monophosphate + PGP(14:1(9Z)/15:0); catalysed by CDP-diacylglycerol--glycerol-3-phosphate 3-phosphatidyltransferase (PL D); EC 2.7.8.5
7. Water + PGP(14:1(9Z)/15:0) => PG(14:1(9Z)/15:0) + Phosphate; catalysed by Phosphatidylglycerophosphatase and protein-tyrosine phosphatase 1 (PTPMT1)
8. CDP-DG(20:1(11Z)/22:1(13Z)) + PG(14:1(9Z)/15:0) => Cytidine monophosphate + CL(14:1(9Z)/15:0/20:1(11Z)/22:1(13Z)); catalysed by Probable cardiolipin synthase (CMP-forming) (CLS)

Linked pathways:
Glycolysis via Dihydroxyacetone phosphate

Proteins:
Phosphatidate cytidylyltransferase (CdsA-RA, B6IDT4); BcDNA.GH07066 (mino, Q9Y137); 1-acyl-sn-glycerol-3-phosphate acyltransferase (Agpat1, Q9VYJ4); Glycerol-3-phosphate dehydrogenase [NAD(+)], cytoplasmic (Gpdh, Q9VML0); CDP-diacylglycerol--glycerol-3-phosphate 3-phosphatidyltransferase (PL D, Q9VE36); Phosphatidylglycerophosphatase and protein-tyrosine phosphatase 1 (PTPMT1, Q9VCI6); Probable cardiolipin synthase (CMP-forming) (CLS, Q9VBN4)

Metabolites:
CDP-DG(14:1(9Z)/15:0); CDP-DG(20:1(11Z)/22:1(13Z)); CL(14:1(9Z)/15:0/20:1(11Z)/22:1(13Z)); Coenzyme A; Cytidine monophosphate; Cytidine triphosphate; Dihydroxyacetone phosphate; Glycerol 3-phosphate; Hydrogen Ion; LPA(14:1(9Z)/0:0); Myristoleoyl-CoA; NAD; NADH; PA(14:1(9Z)/15:0); PG(14:1(9Z)/15:0); PGP(14:1(9Z)/15:0); Pentadecanoyl-CoA; Phosphate; Pyrophosphate; Water

Summary:
Cardiolipin (CL) is an important component of the inner mitochondrial membrane where it constitutes about 20% of the total lipid composition. It is essential for the optimal function of numerous enzymes that are involved in mitochondrial energy metabolism (Wikipedia). Cardiolipin biosynthesis occurs mainly in the mitochondria, but there also exists an alternative synthesis route for CDP-diacylglycerol that takes place in the endoplasmic reticulum. This second route may supplement this pathway. All membrane-localized enzymes are coloured dark green in the image. First, dihydroxyacetone phosphate (or glycerone phosphate) from glycolysis is used by the cytosolic enzyme glycerol-3-phosphate dehydrogenase [NAD(+)] to synthesize sn-glycerol 3-phosphate. Second, the mitochondrial outer membrane enzyme glycerol-3-phosphate acyltransferase esterifies an acyl-group to the sn-1 position of sn-glycerol 3-phosphate to form 1-acyl-sn-glycerol 3-phosphate (lysophosphatidic acid or LPA). Third, the enzyme 1-acyl-sn-glycerol-3-phosphate acyltransferase converts LPA into phosphatidic acid (PA or 1,2-diacyl-sn-glycerol 3-phosphate) by esterifying an acyl-group to the sn-2 position of the glycerol backbone. PA is then transferred to the inner mitochondrial membrane to continue cardiolipin synthesis. Fourth, magnesium-dependent phosphatidate cytidylyltransferase catalyzes the conversion of PA into CDP-diacylglycerol. Fifth, CDP-diacylglycerol--glycerol-3-phosphate 3-phosphatidyltransferase synthesizes phosphatidylglycerophosphate (PGP). Sixth, phosphatidylglycerophosphatase and protein-tyrosine phosphatase dephosphorylates PGP to form phosphatidylglycerol (PG). Last, cardiolipin synthase catalyzes the synthesis of cardiolipin by transferring a phosphatidyl group from a second CDP-diacylglycerol to PG. It requires a divalent metal cation cofactor.

References:
PMID 21676256, PMID 22409430, PMID 21985965, PMID 10731132, PMID 12537568, PMID 12537572